Pathway: Degradation of aromatic compounds - Segatella baroniae
KEGG pathway sbao01220
Organism: Segatella baroniae (Prokaryotes > Bacteria > Bacteroidota > Segatella)
The steps and any description are KEGG's general ones. This genome's genes are matched to them by orthology.
Only part of this genome's gene assignments is listed here.
Class: Pathway map

Reactions:
  2-Carboxy-2,5-dihydro-5-oxofuran-2-acetate => 2-Oxo-2,3-dihydrofuran-5-acetate. 2-Carboxy-2,5-dihydro-5-oxofuran-2-acetate <=> 2-Oxo-2,3-dihydrofuran-5-acetate + CO2 (R03470, EC 4.1.1.44). Catalysed by 4-carboxymuconolactone decarboxylase: L6469_04260.
